A KEGG organism pathway
Organism: Cellulomonas sp. C5510 (Prokaryotes > Bacteria > Actinomycetota > Cellulomonas)
Genes are placed on KEGG's reference pathway by orthology. The organism may not use every step.

Genes:
* rnc (K5O09_05720): ribonuclease III [K03685; EC 3.1.26.3]
* orn (K5O09_06260): oligoribonuclease [K13288; EC 3.1.-.-]

This pathway is Ribosome biogenesis in eukaryotes - Cellulomonas sp. C5510.
KEGG pathway celc03008
Class: Genetic Information Processing > Translation

Ribosomes are the cellular factories responsible for making proteins. In eukaryotes, ribosome biogenesis involves the production and correct assembly of four rRNAs and about 80 ribosomal proteins. It requires hundreds of factors not present in the mature particle. In the absence of these proteins, ribosome biogenesis is stalled and cell growth is terminated even under optimal growth conditions. The primary pre-rRNA transcript is assembled into the 90S pre-ribosome, which contains both 40S and 60S assembly factors. Within this complex, the pre-rRNA is cleaved. pre-60S ribosomes are subjected to several sequential processing steps in the nucleoplasm involving numerous assembly intermediates before it is exported to the cytoplasm and matured into the 60S ribosomal subunit. The pre-40S ribosome is matured to the small ribosomal subunit in the cytoplasm by cleavage.
